De Novo Triacylglycerol Biosynthesis TG(i-20:0/16:0/21:0) (PW165512)

Organism: Bos taurus
Category: Metabolic
Propagated by homology from PW040896

Description:
A triglyceride (TG, triacylglycerol, TAG, or triacylglyceride) is an ester derived from glycerol and three fatty acids. Triglycerides are the main constituents of body fat in humans and other animals, as well as vegetable fat. They are also present in the blood to enable the bidirectional transference of adipose fat and blood glucose from the liver, and are a major component of human skin oils. (Wikipedia) De novo biosynthesis of triglycerides is also known as the phosphatidic acid pathway, and it is mainly associated with the liver and adipose tissue. All membrane-localized enzymes are coloured dark green in the image. First, dihydroxyacetone phosphate (or glycerone phosphate) from glycolysis is used by the cytosolic enzyme glycerol-3-phosphate dehydrogenase [NAD(+)] to synthesize sn-glycerol 3-phosphate. Second, the mitochondrial outer membrane enzyme glycerol-3-phosphate acyltransferase esterifies an acyl-group to the sn-1 position of sn-glycerol 3-phosphate to form 1-acyl-sn-glycerol 3-phosphate (lysophosphatidic acid or LPA). The next three steps are localized to the endoplasmic reticulum membrane. The enzyme 1-acyl-sn-glycerol-3-phosphate acyltransferase converts LPA into phosphatidic acid (1,2-diacyl-sn-glycerol 3-phosphate) by esterifying an acyl-group to the sn-2 position of the glycerol backbone. Next, magnesium-dependent phosphatidate phosphatase catalyzes the conversion of phosphatidic acid into diacylglycerol. Last, the enzyme diacylglycerol O-acyltransferase synthesizes triacylglycerol from diacylglycerol and a fatty acyl-CoA.

Reactions among these elements:
1. PA(i-20:0/16:0) + Water => DG(i-20:0/16:0/0:0) + Phosphate; catalyst: Phosphatidate phosphatase
2. DG(i-20:0/16:0/0:0) + Heneicosanoyl-CoA => TG(i-20:0/16:0/21:0) + Coenzyme A; catalyst: Diacylglycerol O-acyltransferase
3. Dihydroxyacetone phosphate + NADH => Glycerol 3-phosphate + NAD; catalyst: Glycerol-3-phosphate dehydrogenase [NAD(+)], cytoplasmic (GPD1)
4. Isoeicosanoyl-CoA + Glycerol 3-phosphate => Coenzyme A + LysoPA(i-20:0/0:0); catalyst: Glycerol-3-phosphate acyltransferase (GNPAT)

Proteins:
Glycerol-3-phosphate dehydrogenase [NAD(+)], cytoplasmic (GPD1, Q5EA88)

Metabolites:
Coenzyme A; DG(i-20:0/16:0/0:0); Dihydroxyacetone phosphate; Glycerol 3-phosphate; Heneicosanoyl-CoA; Hydrogen Ion; Isoeicosanoyl-CoA; LysoPA(i-20:0/0:0); NAD; NADH; PA(i-20:0/16:0); Phosphate; TG(i-20:0/16:0/21:0); Water